Path2Models BMID000000140869: Valine, leucine and isoleucine degradation
Organism: Mycobacterium marinum (strain ATCC BAA-535 / M)
29 reactions and 83 genes.
The model assigns no subsystems; reactions are grouped by the KEGG pathway of their KEGG reaction, so a group may be only a fragment of its pathway. Arrows are two-way because the pipeline did not curate directions.

reaction | equation | compartment | EC | gene rule | PMID
MNXR3946_i: succinyl-CoA:acetoacetate CoA-transferase | acetoacetate + succinyl-CoA(5-) <-> acetoacetyl-CoA(4-) + succinate(2-) | intracellular | 2.8.3.5 | MMAR_3850 or MMAR_3851 | -
MNXR341_i: Acetyl-CoA:acetyl-CoA C-acetyltransferase | CoA + acetoacetyl-CoA(4-) <-> 2 acetyl-CoA(4-) | intracellular | 2.3.1.16, 2.3.1.9 | MMAR_0504 or MMAR_2746 or MMAR_4032 or MMAR_4075 or MMAR_4393 or MMAR_4547 or MMAR_4613 or MMAR_4677 or MMAR_4788 or MMAR_5008 or MMAR_5033 or MMAR_5045 | -
MNXR2982_i: acetyl-CoA:acetoacetyl-CoA C-acetyltransferase (thioester-hydrolysing, carboxymethyl-forming) | H(+) + CoA + (3S)-3-hydroxy-3-methylglutaryl-CoA(5-) <-> acetoacetyl-CoA(4-) + H2O + acetyl-CoA(4-) | intracellular | 2.3.3.10, 4.1.3.5 | MMAR_3213 | -
MNXR2984_i: (S)-3-hydroxy-3-methylglutaryl-CoA acetoacetate-lyase (acetyl-CoA-forming) | acetoacetate + acetyl-CoA(4-) <-> (3S)-3-hydroxy-3-methylglutaryl-CoA(5-) | intracellular | 4.1.3.4 | MMAR_1493 | -
MNXR342_i: acetyl-CoA:propanoyl-CoA 2-C-acetyltransferase | CoA + 2-methylacetoacetyl-CoA(4-) <-> acetyl-CoA(4-) + propionyl-CoA(4-) | intracellular | 2.3.1.16, 2.3.1.9 | MMAR_1317 or MMAR_4318 or MMAR_4740 | -
MNXR4384_i: Propanoyl-CoA:carbon-dioxide ligase (ADP-forming) | H(+) + (S)-methylmalonyl-CoA(5-) + ADP + phosphate <-> ATP + bicarbonate + propionyl-CoA(4-) | intracellular | 6.4.1.3 | MMAR_1256 or MMAR_4534 | -
MNXR35990_i: 3-Methylcrotonoyl-CoA:carbon-dioxide ligase (ADP-forming) | H(+) + ADP + phosphate + 3-methylglutaconyl-CoA <-> ATP + 3-methylbut-2-enoyl-CoA + bicarbonate | intracellular | 6.4.1.4 | MMAR_3849 | -
MNXR5605_i: 3-Hydroxyisopentyl-CoA hydro-lyase | H2O + 3-methylbut-2-enoyl-CoA <-> 3-hydroxyisovaleryl-CoA | intracellular | 4.2.1.17 | MMAR_0465 or MMAR_0778 or MMAR_0962 or MMAR_1002 or MMAR_1004 or MMAR_1662 or MMAR_1903 or MMAR_2037 or MMAR_2278 or MMAR_2863 or MMAR_4309 or MMAR_4395 or MMAR_4396 or MMAR_4536 or MMAR_4625 or MMAR_4676 or MMAR_5002 or MMAR_5039 or MMAR_5329 | -
MNXR54968_i: 3-methylbutanoyl-CoA:(acceptor) 2,3-oxidoreductase | H(+) + isovaleryl-CoA + FAD <-> H(+) + FADH2 + 3-methylbut-2-enoyl-CoA | intracellular | 1.3.8.4, 1.3.8.7, 1.3.99.10, 1.3.99.3 | MMAR_0156 or MMAR_0331 or MMAR_0374 or MMAR_0488 or MMAR_1509 or MMAR_3132 or MMAR_3512 or MMAR_4532 or MMAR_4741 | -
MNXR3609_i: (S)-Methylmalonate semialdehyde:NAD+ oxidoreductase (CoA-propanoylating) | CoA + NAD(+) + (S)-methylmalonate semialdehyde <-> NADH(2-) + CO(2) + propionyl-CoA(4-) | intracellular | 1.2.1.27 | MMAR_1079 | -
MNXR60447_i: R07603 | 2 H(+) + (S)-3-methyl-2-oxovalerate + Thiamine diphosphate <-> CO(2) + 2-Methyl-1-hydroxybutyl-TPP | intracellular | 1.2.4.4 | MMAR_0785 or MMAR_1224 or MMAR_4894 | -
MNXR60448_i: R07604 | H(+) + [Dihydrolipoyllysine-residue (2-methylpropanoyl)transferase] S-(2-methylbutanoyl)dihydrolipoyllysine + Thiamine diphosphate <-> 2-Methyl-1-hydroxybutyl-TPP + Enzyme N6-(lipoyl)lysine | intracellular | 1.2.4.4 | MMAR_0785 or MMAR_1224 or MMAR_4894 | -
MNXR60456_i: enzyme N6-(dihydrolipoyl)lysine:NAD+ oxidoreductase | H(+) + NADH(2-) + Enzyme N6-(lipoyl)lysine <-> dihydrolipoylprotein + NAD(+) | intracellular | 1.8.1.4 | MMAR_0785 or MMAR_1224 or MMAR_4894 or MMAR_3260 or MMAR_3802 or MMAR_3803 or MMAR_3322 or MMAR_3334 or MMAR_3489 or MMAR_3490 or MMAR_3491 or MMAR_3842 or MMAR_3843 or MMAR_3844 or MMAR_4046 or MMAR_4784 | -
MNXR59455_i: (S)-2-methylbutanoyl-CoA:enzyme N6-(dihydrolipoyl)lysine S-(2-methylbutanoyl)transferase | dihydrolipoylprotein + 2-methylbutanoyl-CoA <-> CoA + [Dihydrolipoyllysine-residue (2-methylpropanoyl)transferase] S-(2-methylbutanoyl)dihydrolipoyllysine | intracellular | 2.3.1.168 | MMAR_0785 or MMAR_1224 or MMAR_4894 | -
MNXR2960_i: 3-Hydroxy-2-methylpropanoate:NAD+ oxidoreductase | 3-hydroxy-2-isobutyrate + NAD(+) <-> H(+) + NADH(2-) + (S)-methylmalonate semialdehyde | intracellular | 1.1.1.31, 1.1.1.35 | MMAR_4676 or MMAR_1077 or MetaCyc_GJOB_1081_MONOMER | -
MNXR15472_i: (S)-Methylmalonate semialdehyde:NAD+ oxidoreductase | H2O + NAD(+) + (S)-methylmalonate semialdehyde <-> 2 H(+) + NADH(2-) + methylmalonate(2-) | intracellular | 1.2.1.3 | MMAR_0359 or MMAR_0472 or MMAR_0780 or MMAR_1240 or MMAR_4912 or MMAR_4928 | -
MNXR2909_i: (2S,3S)-3-hydroxy-2-methylbutanoyl-CoA:NAD+ oxidoreductase | H(+) + NADH(2-) + 2-methylacetoacetyl-CoA(4-) <-> (2S,3S)-3-hydroxy-2-methylbutanoyl-CoA(4-) + NAD(+) | intracellular | 1.1.1.178, 1.1.1.35 | MMAR_4676 | -
MNXR1873_i: (2S,3S)-3-Hydroxy-2-methylbutanoyl-CoA hydro-liase | H2O + 2-methylbut-2-enoyl-CoA <-> (2S,3S)-3-hydroxy-2-methylbutanoyl-CoA(4-) | intracellular | 4.2.1.17 | MMAR_0465 or MMAR_0778 or MMAR_0962 or MMAR_1002 or MMAR_1004 or MMAR_1662 or MMAR_1903 or MMAR_2037 or MMAR_2278 or MMAR_2863 or MMAR_4309 or MMAR_4395 or MMAR_4396 or MMAR_4536 or MMAR_4625 or MMAR_4676 or MMAR_5002 or MMAR_5039 or MMAR_5329 | -
MNXR5732_i: L-leucine:NAD+ oxidoreductase (deaminating) | H(+) + NADH(2-) + NH4(+) + 4-methyl-2-oxopentanoate <-> L-leucine zwitterion + H2O + NAD(+) | intracellular | 1.4.1.9 | MMAR_3255 | -
MNXR31792_i: L-Leucine:2-oxoglutarate aminotransferase | 4-methyl-2-oxopentanoate + L-glutamate <-> L-leucine zwitterion + 2-oxoglutarate | intracellular | 2.6.1.42, 2.6.1.6, 2.6.1.67 | MMAR_3255 or MetaCyc_GJOB_3274_MONOMER | -
MNXR32586_i: L-Valine:2-oxoglutarate aminotransferase | 3-methyl-2-oxobutanoate + L-glutamate <-> L-valine zwitterion + 2-oxoglutarate | intracellular | 2.6.1.42, 2.6.1.6 | MMAR_3255 or MMAR_0610 or MetaCyc_GJOB_3274_MONOMER | -
MNXR31743_i: L-Isoleucine:2-oxoglutarate aminotransferase | 2-oxoglutarate + L-isoleucine zwitterion <-> (S)-3-methyl-2-oxovalerate + L-glutamate | intracellular | 2.6.1.42, 2.6.1.67 | MMAR_3255 or MetaCyc_GJOB_3274_MONOMER | -
MNXR5949_i: L-Isoleucine:oxygen oxidoreductase (deaminating) | H2O + L-isoleucine zwitterion + dioxygen <-> NH4(+) + hydrogen peroxide + (S)-3-methyl-2-oxovalerate | intracellular | 1.4.3.2 | MMAR_3255 | -
MNXR14818_i: L-Valine:NAD+ oxidoreductase(deaminating) | H(+) + NADH(2-) + NH4(+) + 3-methyl-2-oxobutanoate <-> L-valine zwitterion + H2O + NAD(+) | intracellular | 1.4.1.23, 1.4.1.9 | MMAR_0610 or MMAR_3255 | -
MNXR30457_i: L-3-amino-isobutanoate:2-oxoglutarate aminotransferase | 2-oxoglutarate + (S)-3-aminoisobutyric acid zwitterion <-> L-glutamate + (S)-methylmalonate semialdehyde | intracellular | 2.6.1.22 | MMAR_2118 | -
MNXR3604_i: (R)-Methylmalonyl-CoA CoA-carbonylmutase | succinyl-CoA(5-) <-> (R)-methylmalonyl-CoA(5-) | intracellular | 5.4.99.2 | MMAR_2302 or MMAR_2303 or MMAR_4797 or MMAR_4798 | -
MNXR32870_i: (S)-3-Hydroxyisobutyryl-CoA hydro-lyase | H2O + methacrylyl-CoA <-> (S)-3-hydroxyisobutyryl-CoA | intracellular | 4.2.1.17 | MMAR_0465 or MMAR_0778 or MMAR_0962 or MMAR_1002 or MMAR_1004 or MMAR_1662 or MMAR_1903 or MMAR_2037 or MMAR_2278 or MMAR_2863 or MMAR_4309 or MMAR_4395 or MMAR_4396 or MMAR_4536 or MMAR_4625 or MMAR_4676 or MMAR_5002 or MMAR_5039 or MMAR_5329 | -
MNXR59384_i: 2-methylpropanoyl-CoA:(acceptor) 2,3-oxidoreductase | AH2 + methacrylyl-CoA <-> isobutyryl-CoA + an oxidized electron acceptor | intracellular | 1.3.8.1, 1.3.8.7, 1.3.99.-, 1.3.99.12 | MMAR_0156 or MMAR_0331 or MMAR_0374 or MMAR_0488 or MMAR_1509 or MMAR_3132 or MMAR_3512 or MMAR_4532 or MMAR_4741 | -
MNXR57763_i: (S)-2-methylbutanoyl-CoA:acceptor 2,3-oxidoreductase | AH2 + 2-methylbut-2-enoyl-CoA <-> 2-methylbutanoyl-CoA + an oxidized electron acceptor | intracellular | 1.3.8.1, 1.3.8.7, 1.3.99.12, 1.3.99.2, 1.3.99.3 | MMAR_0156 or MMAR_0331 or MMAR_0374 or MMAR_0488 or MMAR_1509 or MMAR_3132 or MMAR_3512 or MMAR_4532 or MMAR_4741 | -

Genes: MMAR_0785, MMAR_1224, MMAR_4894, MMAR_3260, MMAR_3802, MMAR_3803, MMAR_3322, MMAR_3334, MMAR_3489, MMAR_3490, MMAR_3491, MMAR_3842, MMAR_3843, MMAR_3844, MMAR_4046, MMAR_4784, MMAR_0504, MMAR_2746, MMAR_4032, MMAR_4075, MMAR_4393, MMAR_4547, MMAR_4613, MMAR_4677, MMAR_4788, MMAR_5008, MMAR_5033, MMAR_5045, MMAR_3213, MMAR_1493, MMAR_3850, MMAR_3851, MMAR_3849, MMAR_0465, MMAR_0778, MMAR_0962, MMAR_1002, MMAR_1004, MMAR_1662, MMAR_1903, MMAR_2037, MMAR_2278, MMAR_2863, MMAR_4309, MMAR_4395, MMAR_4396, MMAR_4536, MMAR_4625, MMAR_4676, MMAR_5002, MMAR_5039, MMAR_5329, MMAR_3255, MMAR_0610, MetaCyc_GJOB_3274_MONOMER, MMAR_1317, MMAR_4318, MMAR_4740, MMAR_1077, MetaCyc_GJOB_1081_MONOMER, MMAR_2302, MMAR_2303, MMAR_4797, MMAR_4798, MMAR_1256, MMAR_4534, MMAR_0359, MMAR_0472, MMAR_0780, MMAR_1240, MMAR_4912, MMAR_4928, MMAR_1079, MMAR_2118, MMAR_0156, MMAR_0331, MMAR_0374, MMAR_0488, MMAR_1509, MMAR_3132, MMAR_3512, MMAR_4532, MMAR_4741